# Metabolic pathways - Paracoccus sp. AK26 (part 7 of 8)
KEGG pathway paak01100
Organism: Paracoccus sp. AK26 (Prokaryotes > Bacteria > Alphaproteobacteria > Paracoccus)
Genes are placed on KEGG's reference pathway by orthology. The organism may not use every step.

Further reactions:
* Heme <=> Heme O. Heme + H2O + trans,trans-Farnesyl diphosphate <=> Heme O + Diphosphate (R07411, EC 2.5.1.141). Catalysed by heme o synthase: FIU66_03105.
* Heme O <=> Heme A. Heme O + H2O + 2 Acceptor <=> Heme A + 2 Reduced acceptor (R07412, EC 1.17.99.9). Catalysed by heme a synthase: FIU66_05565.
* Hydroxyproline <=> L-1-Pyrroline-3-hydroxy-5-carboxylate. Hydroxyproline + NAD+ <=> L-1-Pyrroline-3-hydroxy-5-carboxylate + NADH + H+ (R03291, EC 1.5.1.2). Catalysed by pyrroline-5-carboxylate reductase: FIU66_09285.
* Hydroxyproline <=> L-1-Pyrroline-3-hydroxy-5-carboxylate. Hydroxyproline + NADP+ <=> L-1-Pyrroline-3-hydroxy-5-carboxylate + NADPH + H+ (R03293, EC 1.5.1.2). Catalysed by pyrroline-5-carboxylate reductase: FIU66_09285.
* alpha-D-Ribose 1-phosphate <=> D-Ribose 5-phosphate (R01057, EC 5.4.2.7). Catalysed by phosphopentomutase: FIU66_07850.
* UMP <=> UTP. UTP + H2O <=> UMP + Diphosphate (R00662, EC 3.6.1.9, 3.6.1.-). Catalysed by nucleoside triphosphate diphosphatase: mazG; nucleoside triphosphate pyrophosphatase: maf.
* UMP <=> Uridine. UMP + H2O <=> Uridine + Orthophosphate (R00963, EC 3.1.3.5). Catalysed by 5'/3'-nucleotidase: surE; 5'-nucleotidase / UDP-sugar diphosphatase: FIU66_05465.
* UMP <=> Uracil. UMP + Diphosphate <=> Uracil + 5-Phospho-alpha-D-ribose 1-diphosphate (R00966, EC 2.4.2.9). Catalysed by uracil phosphoribosyltransferase: FIU66_07840.
* Thiamin diphosphate <=> Thiamin triphosphate. Thiamin diphosphate + ADP <=> Thiamin triphosphate + AMP (R11319, EC 2.7.4.3). Catalysed by adenylate kinase: FIU66_10850.
* Inositol 1-phosphate <=> myo-Inositol. Inositol 1-phosphate + H2O <=> myo-Inositol + Orthophosphate (R01185, EC 3.1.3.25). Catalysed by myo-inositol-1(or 4)-monophosphatase: FIU66_00070, FIU66_02180.
* myo-Inositol <=> 2,4,6/3,5-Pentahydroxycyclohexanone. myo-Inositol + NAD+ <=> 2,4,6/3,5-Pentahydroxycyclohexanone + NADH + H+ (R01183, EC 1.1.1.18). Catalysed by myo-inositol 2-dehydrogenase / D-chiro-inositol 1-dehydrogenase: FIU66_01030.
* 2,4,6/3,5-Pentahydroxycyclohexanone <=> 3D-3,5/4-Trihydroxycyclohexane-1,2-dione. 2,4,6/3,5-Pentahydroxycyclohexanone <=> 3D-3,5/4-Trihydroxycyclohexane-1,2-dione + H2O (R02782, EC 4.2.1.44). Catalysed by inosose dehydratase: iolE (FIU66_01010), FIU66_01070.
* 3D-3,5/4-Trihydroxycyclohexane-1,2-dione <=> 5-Deoxy-D-glucuronate. 3D-3,5/4-Trihydroxycyclohexane-1,2-dione + H2O <=> 5-Deoxy-D-glucuronate (R08603, EC 3.7.1.22). Catalysed by 3D-(3,5/4)-trihydroxycyclohexane-1,2-dione acylhydrolase (decyclizing): iolD (FIU66_01015).
* 5-Deoxy-D-glucuronate <=> 2-Deoxy-5-keto-D-gluconic acid (R08503, EC 5.3.1.30). Catalysed by 5-deoxy-glucuronate isomerase: iolB (FIU66_01005).
* Links Menaquinol and Menaquinone. 2 Menaquinol + Oxygen + n H+ <=> 2 Menaquinone + 2 H2O + n H+ (R09492, EC 7.1.1.5). Catalysed by cytochrome aa3-600 menaquinol oxidase subunit II: FIU66_03565, FIU66_15505.
* 2-Polyprenyl-6-methoxyphenol <=> 2-Polyprenyl-6-methoxy-1,4-benzoquinone. 2-Polyprenyl-6-methoxyphenol + Oxygen <=> 2-Polyprenyl-6-methoxy-1,4-benzoquinone + H2O (R08773, EC 1.14.13.-). Catalysed by 2-octaprenyl-6-methoxyphenol hydroxylase: FIU66_02235, FIU66_13625.
* 2-Polyprenyl-6-methoxy-1,4-benzoquinone <=> 2-Polyprenyl-3-methyl-6-methoxy-1,4-benzoquinone. 2-Polyprenyl-6-methoxy-1,4-benzoquinone + S-Adenosyl-L-methionine <=> 2-Polyprenyl-3-methyl-6-methoxy-1,4-benzoquinone + S-Adenosyl-L-homocysteine (R08774). Catalysed by demethylmenaquinone methyltransferase / 2-methoxy-6-polyprenyl-1,4-benzoquinol methylase: ubiE.
* Links Ubiquinol and Ubiquinone. 2 Ubiquinol + Oxygen + 8 H+ <=> 2 Ubiquinone + 2 H2O + 8 H+ (R11335, EC 7.1.1.3). Catalysed by cytochrome o ubiquinol oxidase subunit II: cyoA (FIU66_02005); cytochrome o ubiquinol oxidase subunit I: cyoB (FIU66_02010).
* Carboxynorspermidine <=> Norspermidine. Carboxynorspermidine <=> Norspermidine + CO2 (R09082, EC 4.1.1.96). Catalysed by carboxynorspermidine decarboxylase: nspC (FIU66_01970).
* meso-2,6-Diaminoheptanedioate <=> UDP-N-acetylmuramoyl-L-alanyl-gamma-D-glutamyl-meso-2,6-diaminopimelate. ATP + UDP-N-acetylmuramoyl-L-alanyl-D-glutamate + meso-2,6-Diaminoheptanedioate <=> ADP + Orthophosphate + UDP-N-acetylmuramoyl-L-alanyl-gamma-D-glutamyl-meso-2,6-diaminopimelate (R02788, EC 6.3.2.13). Catalysed by UDP-N-acetylmuramoyl-L-alanyl-D-glutamate--2,6-diaminopimelate ligase: FIU66_03340.
* UDP-N-acetylmuramoyl-L-alanyl-gamma-D-glutamyl-meso-2,6-diaminopimelate <=> UDP-N-acetylmuramoyl-L-alanyl-D-glutamyl-6-carboxy-L-lysyl-D-alanyl-D-alanine. ATP + UDP-N-acetylmuramoyl-L-alanyl-gamma-D-glutamyl-meso-2,6-diaminopimelate + D-Alanyl-D-alanine <=> ADP + Orthophosphate + UDP-N-acetylmuramoyl-L-alanyl-D-glutamyl-6-carboxy-L-lysyl-D-alanyl-D-alanine (R04617, EC 6.3.2.10). Catalysed by UDP-N-acetylmuramoyl-tripeptide--D-alanyl-D-alanine ligase: FIU66_03345.
* UDP-N-acetylmuramoyl-L-alanyl-D-glutamyl-6-carboxy-L-lysyl-D-alanyl-D-alanine <=> Undecaprenyl-diphospho-N-acetylmuramoyl-L-alanyl-D-glutamyl-meso-2,6-diaminopimeloyl-D-alanyl-D-alanine. UDP-N-acetylmuramoyl-L-alanyl-D-glutamyl-6-carboxy-L-lysyl-D-alanyl-D-alanine + di-trans,poly-cis-Undecaprenyl phosphate <=> UMP + Undecaprenyl-diphospho-N-acetylmuramoyl-L-alanyl-D-glutamyl-meso-2,6-diaminopimeloyl-D-alanyl-D-alanine (R05630, EC 2.7.8.13). Catalysed by phospho-N-acetylmuramoyl-pentapeptide-transferase: FIU66_03350.
* Undecaprenyl-diphospho-N-acetylmuramoyl-L-alanyl-D-glutamyl-meso-2,6-diaminopimeloyl-D-alanyl-D-alanine <=> Undecaprenyl-diphospho-N-acetylmuramoyl-(N-acetylglucosamine)-L-alanyl-D-glutamyl-meso-2,6-diaminopimeloyl-D-alanyl-D-alanine. Undecaprenyl-diphospho-N-acetylmuramoyl-L-alanyl-D-glutamyl-meso-2,6-diaminopimeloyl-D-alanyl-D-alanine + UDP-N-acetyl-alpha-D-glucosamine <=> Undecaprenyl-diphospho-N-acetylmuramoyl-(N-acetylglucosamine)-L-alanyl-D-glutamyl-meso-2,6-diaminopimeloyl-D-alanyl-D-alanine + UDP (R05032, EC 2.4.1.227). Catalysed by UDP-N-acetylglucosamine--N-acetylmuramyl-(pentapeptide) pyrophosphoryl-undecaprenol N-acetylglucosamine transferase: FIU66_09530.
* UDP-glucose <=> D-Glucose 1-phosphate. UDP-glucose + H2O <=> UMP + D-Glucose 1-phosphate (R00287, EC 3.6.1.9). Catalysed by nucleoside triphosphate diphosphatase: mazG.
* Sucrose <=> D-Glucose + D-Fructose. Sucrose + H2O <=> D-Fructose + D-Glucose (R00801, EC 3.2.1.10, 3.2.1.20). Catalysed by oligo-1,6-glucosidase: FIU66_14830, FIU66_16165; alpha-glucosidase: FIU66_13045, FIU66_13450.
* UDP-glucose <=> alpha,alpha'-Trehalose 6-phosphate. UDP-glucose + alpha-D-Glucose 6-phosphate <=> UDP + alpha,alpha'-Trehalose 6-phosphate (R02737, EC 2.4.1.15). Catalysed by trehalose 6-phosphate synthase: FIU66_11890.
* alpha,alpha'-Trehalose 6-phosphate <=> alpha,alpha-Trehalose. alpha,alpha'-Trehalose 6-phosphate + H2O <=> alpha,alpha-Trehalose + Orthophosphate (R02778, EC 3.1.3.12). Catalysed by trehalose 6-phosphate phosphatase: otsB (FIU66_11895).
* D-Glucuronolactone <=> D-Glucarate. D-Glucuronolactone + NAD+ + 2 H2O <=> D-Glucarate + NADH + H+ (R02957, EC 1.2.1.3). Catalysed by aldehyde dehydrogenase (NAD+): FIU66_01540, FIU66_02895.
* 5-Dehydro-4-deoxy-D-glucarate <=> 2,5-Dioxopentanoate. 5-Dehydro-4-deoxy-D-glucarate <=> 2,5-Dioxopentanoate + H2O + CO2 (R02279, EC 4.2.1.41). Catalysed by 5-dehydro-4-deoxyglucarate dehydratase: FIU66_14390.
* 3-Dehydro-L-gulonate <=> 3-Dehydro-L-gulonate 6-phosphate. 3-Dehydro-L-gulonate + ATP <=> 3-Dehydro-L-gulonate 6-phosphate + ADP (R07127, EC 2.7.1.53). Catalysed by L-xylulokinase: FIU66_17770.
* L-Xylulose <=> L-Xylulose 5-phosphate. ATP + L-Xylulose <=> ADP + L-Xylulose 5-phosphate (R01901, EC 2.7.1.53). Catalysed by L-xylulokinase: FIU66_17770.
* L-Arabinonate <=> 2-Dehydro-3-deoxy-L-arabinonate. L-Arabinonate <=> 2-Dehydro-3-deoxy-L-arabinonate + H2O (R02522, EC 4.2.1.25). Catalysed by L-arabonate dehydrase: FIU66_12040.
* O-Succinyl-L-homoserine <=> L-Homocysteine. O-Succinyl-L-homoserine + Hydrogen sulfide <=> L-Homocysteine + Succinate (R01288, EC 2.5.1.-). Catalysed by O-succinylhomoserine sulfhydrylase: metZ (FIU66_02885).
* Indole-3-acetaldehyde <=> Indole-3-acetate. Indole-3-acetaldehyde + NAD+ + H2O <=> Indole-3-acetate + NADH + H+ (R02678, EC 1.2.1.3). Catalysed by aldehyde dehydrogenase (NAD+): FIU66_01540, FIU66_02895.
* (Indol-3-yl)acetamide <=> Indole-3-acetate. (Indol-3-yl)acetamide + H2O <=> Indole-3-acetate + Ammonia (R03096, EC 3.5.1.4). Catalysed by amidase: FIU66_05120, FIU66_14835.
* Phenylacetyl-CoA <=> Phenylacetic acid. Phenylacetyl-CoA + H2O <=> Phenylacetic acid + CoA (R09840, EC 3.1.2.-). Catalysed by acyl-CoA thioesterase: paaI (FIU66_16735).
* L-Formylkynurenine <=> Formylanthranilate. L-Formylkynurenine + H2O <=> Formylanthranilate + L-Alanine (R03936, EC 3.7.1.3). Catalysed by kynureninase: kynU.
* Formylanthranilate <=> Anthranilate. Formylanthranilate + H2O <=> Formate + Anthranilate (R00988, EC 3.5.1.9). Catalysed by arylformamidase: FIU66_03535.
* Anthranilate <=> L-Kynurenine. L-Kynurenine + H2O <=> Anthranilate + L-Alanine (R00987, EC 3.7.1.3). Catalysed by kynureninase: kynU.
* 3-Hydroxyanthranilate <=> Cinnavalininate. 2 3-Hydroxyanthranilate + 4 Oxygen <=> Cinnavalininate + 2 Superoxide + 2 Hydrogen peroxide + 2 H+ (R02670, EC 1.11.1.6). Catalysed by catalase: FIU66_04770, FIU66_16155, FIU66_16990.
* Nicotinate D-ribonucleotide <=> Nicotinate. Nicotinate D-ribonucleotide + Diphosphate + ADP + Orthophosphate <=> Nicotinate + 5-Phospho-alpha-D-ribose 1-diphosphate + ATP + H2O + H+ (R01724, EC 6.3.4.21). Catalysed by nicotinate phosphoribosyltransferase: pncB (FIU66_00655).
* Nicotinate <=> Nicotinamide. Nicotinamide + H2O <=> Nicotinate + Ammonia (R01268, EC 3.5.1.19). Catalysed by nicotinamidase/pyrazinamidase: pncA (FIU66_00660).
* Nicotinate D-ribonucleotide <=> Deamino-NAD+. Deamino-NAD+ + H2O <=> AMP + Nicotinate D-ribonucleotide (R03004, EC 3.6.1.22, 3.6.1.9). Catalysed by NAD+ diphosphatase: nudC (FIU66_11235); nucleoside triphosphate diphosphatase: mazG.
* Nicotinate D-ribonucleotide <=> Nicotinate D-ribonucleoside. Nicotinate D-ribonucleotide + H2O <=> Nicotinate D-ribonucleoside + Orthophosphate (R03346, EC 3.1.3.5). Catalysed by 5'/3'-nucleotidase: surE; 5'-nucleotidase / UDP-sugar diphosphatase: FIU66_05465.
* Nicotinate D-ribonucleoside <=> Nicotinate. Nicotinate D-ribonucleoside + Orthophosphate <=> Nicotinate + alpha-D-Ribose 1-phosphate + H+ (R02295, EC 2.4.2.1). Catalysed by purine-nucleoside phosphorylase: FIU66_11375.
* NAD+ <=> NADP+. ATP + NAD+ <=> ADP + NADP+ (R00104, EC 2.7.1.23). Catalysed by NAD+ kinase: FIU66_07445.
* NAD+ <=> Nicotinamide. NAD+ + Histone N6-acetyl-L-lysine + H2O <=> Nicotinamide + Histone-L-lysine + O-Acetyl-ADP-ribose + H+ (R10633, EC 2.3.1.286). Catalysed by NAD-dependent protein deacetylase/lipoamidase: FIU66_10355.
* NAD+ <=> Nicotinamide. NAD+ + Protein N6-acetyl-L-lysine + H2O <=> Nicotinamide + Protein lysine + O-Acetyl-ADP-ribose + H+ (R10634, EC 2.3.1.286). Catalysed by NAD-dependent protein deacetylase/lipoamidase: FIU66_10355.
* NAD+ <=> NADP+. NADPH + NAD+ + H+ <=> NADP+ + NADH + H+ (R13176, EC 7.1.1.1). Catalysed by proton-translocating NAD(P)+ transhydrogenase subunit alpha: FIU66_06880; proton-translocating NAD(P)+ transhydrogenase subunit beta: FIU66_06885.
* dGDP <=> dGTP. dGTP + Pyruvate <=> dGDP + Phosphoenolpyruvate (R01858, EC 2.7.1.40). Catalysed by pyruvate kinase: pyk.
* dGDP <=> dGMP. ATP + dGMP <=> ADP + dGDP (R02090, EC 2.7.4.8). Catalysed by guanylate kinase: FIU66_09825.
* dCDP <=> dCMP. ATP + dCMP <=> ADP + dCDP (R01665, EC 2.7.4.25). Catalysed by CMP/dCMP kinase: FIU66_08565.
* Links Enzyme N6-(lipoyl)lysine + 4-Methyl-2-oxopentanoate and [Dihydrolipoyllysine-residue (2-methylpropanoyl)transferase] S-(3-methylbutanoyl)dihydrolipoyllysine. 4-Methyl-2-oxopentanoate + Enzyme N6-(lipoyl)lysine <=> [Dihydrolipoyllysine-residue (2-methylpropanoyl)transferase] S-(3-methylbutanoyl)dihydrolipoyllysine + CO2 (R01702, EC 1.2.4.4). Catalysed by 2-oxoisovalerate dehydrogenase E1 component: FIU66_17420.
* L-Alanine <=> Pyruvate. L-Alanine + NAD+ + H2O <=> Pyruvate + Ammonia + NADH + H+ (R00396, EC 1.4.1.1). Catalysed by alanine dehydrogenase: ald (FIU66_12525).
* L-Alanine <=> D-Alanine (R00401, EC 5.1.1.1). Catalysed by alanine racemase: alr (FIU66_07440).
* 2,3-Dihydroxytoluene <=> 2-Hydroxy-6-keto-2,4-heptadienoate. 2,3-Dihydroxytoluene + Oxygen <=> 2-Hydroxy-6-keto-2,4-heptadienoate (R04089, EC 1.13.11.2). Catalysed by catechol 2,3-dioxygenase: FIU66_13070.
* Formate <=> CO2. Formate + NAD+ <=> H+ + CO2 + NADH (R00519, EC 1.17.1.9). Catalysed by formate dehydrogenase major subunit: fdnG (FIU66_05275), FIU66_06275; formate dehydrogenase iron-sulfur subunit: fdxH (FIU66_05270), FIU66_06270; formate dehydrogenase subunit delta: FIU66_06285; formate dehydrogenase subunit gamma: FIU66_05265, FIU66_06265.
* 4-Guanidinobutanamide <=> 4-Guanidinobutanoate. 4-Guanidinobutanamide + H2O <=> 4-Guanidinobutanoate + Ammonia (R03180, EC 3.5.1.4). Catalysed by amidase: FIU66_05120, FIU66_14835.
* D-Arginine <=> 5-Guanidino-2-oxopentanoate. D-Arginine + 2-Oxo acid <=> 5-Guanidino-2-oxopentanoate + D-Amino acid (R02924, EC 2.6.1.21). Catalysed by D-alanine transaminase: FIU66_06860.
* Indole <=> L-Tryptophan. L-Serine + Indole <=> L-Tryptophan + H2O (R00674, EC 4.2.1.20). Catalysed by tryptophan synthase alpha chain: FIU66_08835; tryptophan synthase beta chain: trpB.
* Pyridoxal phosphate <=> Pyridoxamine phosphate. Pyridoxamine phosphate + H2O + Oxygen <=> Pyridoxal phosphate + Ammonia + Hydrogen peroxide (R00277, EC 1.4.3.5). Catalysed by pyridoxamine 5'-phosphate oxidase: pdxH.
* Pyridoxamine phosphate <=> Pyridoxamine. ATP + Pyridoxamine <=> ADP + Pyridoxamine phosphate (R02493, EC 2.7.1.35). Catalysed by pyridoxine kinase: FIU66_08760.
* D-Glucono-1,5-lactone <=> D-Glucose. D-Glucose + Ubiquinone <=> D-Glucono-1,5-lactone + Ubiquinol (R06620, EC 1.1.5.2). Catalysed by quinoprotein glucose dehydrogenase: FIU66_13440, FIU66_15725.
* D-Gluconic acid <=> 6-Phospho-D-gluconate. ATP + D-Gluconic acid <=> ADP + 6-Phospho-D-gluconate (R01737, EC 2.7.1.12). Catalysed by gluconokinase: FIU66_09320.
* 2-Dehydro-3-deoxy-D-gluconate <=> (4S)-4,6-Dihydroxy-2,5-dioxohexanoate. 2-Dehydro-3-deoxy-D-gluconate + NAD+ <=> (4S)-4,6-Dihydroxy-2,5-dioxohexanoate + NADH + H+ (R01542, EC 1.1.1.127). Catalysed by 2-dehydro-3-deoxy-D-gluconate 5-dehydrogenase: kduD (FIU66_01125), FIU66_14765.
* O-Phospho-L-serine <=> L-Cysteine. O-Phospho-L-serine + Hydrogen sulfide <=> L-Cysteine + Orthophosphate (R07274, EC 2.5.1.47). Catalysed by cysteine synthase: FIU66_04025, FIU66_16925.
* Thiamine <=> 5-(2-Hydroxyethyl)-4-methylthiazole + 4-Amino-5-hydroxymethyl-2-methylpyrimidine. Thiamine + H2O <=> 4-Amino-5-hydroxymethyl-2-methylpyrimidine + 5-(2-Hydroxyethyl)-4-methylthiazole + H+ (R02133, EC 3.5.99.2). Catalysed by thiaminase (transcriptional activator TenA): FIU66_14085.
* 4-Amino-5-aminomethyl-2-methylpyrimidine <=> 4-Amino-5-hydroxymethyl-2-methylpyrimidine. 4-Amino-5-aminomethyl-2-methylpyrimidine + H2O <=> 4-Amino-5-hydroxymethyl-2-methylpyrimidine + Ammonia (R09993, EC 3.5.99.2). Catalysed by thiaminase (transcriptional activator TenA): FIU66_14085.
* Thymine <=> Thymidine. Thymidine + Orthophosphate <=> Thymine + 2-Deoxy-D-ribose 1-phosphate (R01570, EC 2.4.2.4). Catalysed by thymidine phosphorylase: FIU66_07855, FIU66_15325.
* Thymidine <=> dTMP. ATP + Thymidine <=> ADP + dTMP (R01567, EC 2.7.1.21). Catalysed by thymidine kinase: FIU66_04205.
* dTTP <=> dTMP. dTTP + H2O <=> dTMP + Diphosphate (R11323, EC 3.6.1.9, 3.6.1.-). Catalysed by nucleoside triphosphate diphosphatase: mazG; nucleoside triphosphate pyrophosphatase: maf.
* Thymidine <=> dTMP. dTMP + H2O <=> Thymidine + Orthophosphate (R01569, EC 3.1.3.5, 3.1.3.89). Catalysed by 5'/3'-nucleotidase: surE; 5'-nucleotidase: FIU66_00385; 5'-nucleotidase / UDP-sugar diphosphatase: FIU66_05465.
* 3-Hydroxypimeloyl-CoA <=> 3-Oxopimeloyl-CoA. 3-Hydroxypimeloyl-CoA + NAD+ <=> 3-Oxopimeloyl-CoA + NADH + H+ (R05305, EC 1.1.1.35). Catalysed by 3-hydroxyacyl-CoA dehydrogenase / enoyl-CoA hydratase / 3-hydroxybutyryl-CoA epimerase: FIU66_06480; 3-hydroxyacyl-CoA dehydrogenase: FIU66_15690, FIU66_16775.
* Biotin <=> Biotinyl-5'-AMP. ATP + Biotin <=> Diphosphate + Biotinyl-5'-AMP (R01074, EC 6.3.4.15). Catalysed by BirA family transcriptional regulator, biotin operon repressor / biotin---[acetyl-CoA-carboxylase] ligase: FIU66_04895.
* Biotinyl-5'-AMP <=> Holo-[carboxylase]. Biotinyl-5'-AMP + Apo-[carboxylase] <=> AMP + Holo-[carboxylase] (R05145, EC 6.3.4.15). Catalysed by BirA family transcriptional regulator, biotin operon repressor / biotin---[acetyl-CoA-carboxylase] ligase: FIU66_04895.
* (S)-Allantoin <=> (R)(-)-Allantoin (R03925, EC 5.1.99.3). Catalysed by allantoin racemase: FIU66_14470.
* Allantoate <=> (S)-Ureidoglycine. Allantoate + H2O <=> (S)-Ureidoglycine + Ammonia + CO2 (R02423, EC 3.5.3.9). Catalysed by allantoate deiminase: FIU66_16975.
* (S)-Ureidoglycine <=> (S)-Ureidoglycolate. (S)-Ureidoglycine + H2O <=> (S)-Ureidoglycolate + Ammonia (R05554, EC 3.5.3.26). Catalysed by (S)-ureidoglycine aminohydrolase: FIU66_05575.
* (S)-Ureidoglycolate <=> Urea. (S)-Ureidoglycolate <=> Glyoxylate + Urea (R00776, EC 4.3.2.3). Catalysed by ureidoglycolate lyase: FIU66_01680.
* Urea <=> HCO3-. Urea + 2 H2O <=> HCO3- + 2 Ammonia (R13420, EC 3.5.1.5). Catalysed by urease subunit alpha: ureC (FIU66_12820); urease subunit beta: FIU66_12815; urease subunit gamma: FIU66_12805.
* HCO3- <=> CO2. HCO3- + H+ <=> CO2 + H2O (R10092, EC 4.2.1.1). Catalysed by carbonic anhydrase: FIU66_13260.
* alpha-Maltose 1-phosphate <=> Amylose. alpha-Maltose 1-phosphate + Amylose(n) <=> Orthophosphate + Amylose(n+2) (R09994, EC 2.4.99.16). Catalysed by starch synthase (maltosyl-transferring): FIU66_14015.
* Starch <=> Dextrin. Starch <=> Dextrin + Maltose (R02112, EC 3.2.1.1). Catalysed by maltose alpha-D-glucosyltransferase / alpha-amylase: FIU66_01085, treS (FIU66_14020).
* Maltodextrin <=> Maltose. Maltodextrin + H2O <=> Maltose (R11262, EC 3.2.1.1). Catalysed by maltose alpha-D-glucosyltransferase / alpha-amylase: FIU66_01085, treS.
* Maltose <=> D-Glucose. Maltose + H2O <=> 2 D-Glucose (R00028, EC 3.2.1.20). Catalysed by alpha-glucosidase: FIU66_13045, FIU66_13450.
* Maltose <=> alpha,alpha-Trehalose (R01557, EC 5.4.99.16). Catalysed by maltose alpha-D-glucosyltransferase / alpha-amylase: FIU66_01085, treS.
* Maltose <=> D-Glucose. Amylose + n D-Glucose <=> n Maltose (R05196, EC 2.4.1.25). Catalysed by 4-alpha-glucanotransferase: malQ.
* 4a-Hydroxytetrahydrobiopterin <=> Dihydrobiopterin. 4a-Hydroxytetrahydrobiopterin <=> Dihydrobiopterin + H2O (R04734, EC 4.2.1.96). Catalysed by 4a-hydroxytetrahydrobiopterin dehydratase: FIU66_01955.
* Tetrahydrobiopterin <=> 7,8-Dihydrobiopterin. Tetrahydrobiopterin + NADP+ <=> 7,8-Dihydrobiopterin + NADPH + H+ (R11765, EC 1.5.1.3). Catalysed by dihydrofolate reductase: FIU66_06105.
* L-Ornithine <=> L-Proline. L-Ornithine <=> L-Proline + Ammonia (R00671, EC 4.3.1.12). Catalysed by ornithine cyclodeaminase: FIU66_14430.
* Reduced FMN <=> FMN. Reduced FMN + NADP+ <=> FMN + NADPH + H+ (R05706, EC 1.5.1.38). Catalysed by FMN reductase: msuE.
* Formaldehyde <=> S-(Hydroxymethyl)glutathione. Glutathione + Formaldehyde <=> S-(Hydroxymethyl)glutathione (R06982, EC 4.4.1.22). Catalysed by S-(hydroxymethyl)glutathione synthase: gfa (FIU66_13740).
* S-(Hydroxymethyl)glutathione <=> S-Formylglutathione. S-(Hydroxymethyl)glutathione + NAD+ <=> S-Formylglutathione + NADH + H+ (R06983, EC 1.1.1.284). Catalysed by S-(hydroxymethyl)glutathione dehydrogenase / alcohol dehydrogenase: FIU66_13735.
* S-Formylglutathione <=> Formate. S-Formylglutathione + H2O <=> Formate + Glutathione (R00527, EC 3.1.2.12). Catalysed by S-formylglutathione hydrolase: fghA (FIU66_13720).
* Molybdoenzyme molybdenum cofactor <=> Guanylyl molybdenum cofactor. Molybdoenzyme molybdenum cofactor + GTP <=> Guanylyl molybdenum cofactor + Diphosphate (R11581, EC 2.7.7.77). Catalysed by molybdenum cofactor guanylyltransferase: mobA (FIU66_01185).
* 5-Oxoproline <=> L-Glutamate. ATP + 5-Oxoproline + 2 H2O <=> ADP + Orthophosphate + L-Glutamate (R00251, EC 3.5.2.9). Catalysed by 5-oxoprolinase (ATP-hydrolysing) subunit A: FIU66_00345.
* Propanoate <=> Propanoyl-CoA. ATP + Propanoate + CoA <=> AMP + Diphosphate + Propanoyl-CoA (R00925, EC 6.2.1.1, 6.2.1.17). Catalysed by acetyl-CoA synthetase: acs; propionyl-CoA synthetase: FIU66_07870.
* Propanoate <=> Propanoyl phosphate. ATP + Propanoate <=> ADP + Propanoyl phosphate (R01353, EC 2.7.2.1). Catalysed by acetate kinase: FIU66_15645, FIU66_15930.
* D-Tagatose 6-phosphate <=> D-Tagatose 1,6-bisphosphate. D-Tagatose 6-phosphate + ATP <=> D-Tagatose 1,6-bisphosphate + ADP (R03236, EC 2.7.1.11). Catalysed by 6-phosphofructokinase 2: FIU66_02820.
* D-Tagatose 6-phosphate <=> D-Tagatose 1,6-bisphosphate. CTP + D-Tagatose 6-phosphate <=> CDP + D-Tagatose 1,6-bisphosphate (R03237, EC 2.7.1.11). Catalysed by 6-phosphofructokinase 2: FIU66_02820.
* D-Tagatose 6-phosphate <=> D-Tagatose 1,6-bisphosphate. UTP + D-Tagatose 6-phosphate <=> UDP + D-Tagatose 1,6-bisphosphate (R03238, EC 2.7.1.11). Catalysed by 6-phosphofructokinase 2: FIU66_02820.
* D-Tagatose 6-phosphate <=> D-Tagatose 1,6-bisphosphate. ITP + D-Tagatose 6-phosphate <=> IDP + D-Tagatose 1,6-bisphosphate (R03239, EC 2.7.1.11). Catalysed by 6-phosphofructokinase 2: FIU66_02820.
* myo-Inositol 4-phosphate <=> myo-Inositol. myo-Inositol 4-phosphate + H2O <=> myo-Inositol + Orthophosphate (R01186, EC 3.1.3.25). Catalysed by myo-inositol-1(or 4)-monophosphatase: FIU66_00070, FIU66_02180.
* 4-Aminobutyraldehyde <=> 4-Aminobutanoate. 4-Aminobutyraldehyde + NADP+ + H2O <=> 4-Aminobutanoate + NADPH + H+ (R01986, EC 1.2.1.3). Catalysed by aldehyde dehydrogenase (NAD+): FIU66_01540, FIU66_02895.
* 4-Aminobutyraldehyde <=> 4-Aminobutanoate. 4-Aminobutyraldehyde + NAD+ + H2O <=> 4-Aminobutanoate + NADH + H+ (R02549, EC 1.2.1.3). Catalysed by aldehyde dehydrogenase (NAD+): FIU66_01540, FIU66_02895.
* Carboxyspermidine <=> Spermidine. Carboxyspermidine <=> Spermidine + CO2 (R09081, EC 4.1.1.96). Catalysed by carboxynorspermidine decarboxylase: nspC.
* 5-Hydroxy-N-formylkynurenine <=> 5-Hydroxykynurenine. 5-Hydroxy-N-formylkynurenine + H2O <=> 5-Hydroxykynurenine + Formate (R04911, EC 3.5.1.9). Catalysed by arylformamidase: FIU66_03535.
* 3,4-Dihydroxymandelaldehyde <=> 3,4-Dihydroxyphenylethyleneglycol. 3,4-Dihydroxyphenylethyleneglycol + NAD+ <=> 3,4-Dihydroxymandelaldehyde + NADH + H+ (R04880, EC 1.1.1.1). Catalysed by S-(hydroxymethyl)glutathione dehydrogenase / alcohol dehydrogenase: FIU66_13735.
* L-Glutamate 5-semialdehyde <=> L-Glutamate. L-Glutamate 5-semialdehyde + NAD+ + H2O <=> L-Glutamate + NADH + H+ (R00245, EC 1.2.1.88). Catalysed by RHH-type transcriptional regulator, proline utilization regulon repressor / proline dehydrogenase / delta 1-pyrroline-5-carboxylate dehydrogenase: putA.
* 3'-Phosphoadenylyl sulfate <=> Adenylyl sulfate. 3'-Phosphoadenylyl sulfate + H2O <=> Adenylyl sulfate + Orthophosphate (R00508, EC 3.1.3.7). Catalysed by 3'(2'), 5'-bisphosphate nucleotidase: cysQ (FIU66_00580).
* Galactitol <=> D-Tagatose. Galactitol + NAD+ <=> D-Tagatose + NADH + H+ (R02928, EC 1.1.1.16). Catalysed by galactitol 2-dehydrogenase / sorbitol dehydrogenase: FIU66_04500.
* D-Galactose <=> D-Galactono-1,4-lactone. D-Galactose + NAD+ <=> D-Galactono-1,4-lactone + NADH + H+ (R01094, EC 1.1.1.48). Catalysed by D-galactose 1-dehydrogenase: FIU66_12035.
* D-Galactose <=> D-Galactono-1,4-lactone. D-Galactose + NADP+ <=> D-Galactono-1,4-lactone + NADPH + H+ (R01097, EC 1.1.1.48). Catalysed by D-galactose 1-dehydrogenase: FIU66_12035.
* sn-Glycerol 3-phosphate <=> Glycerone phosphate. sn-Glycerol 3-phosphate + NAD+ <=> Glycerone phosphate + NADH + H+ (R00842, EC 1.1.1.94). Catalysed by glycerol-3-phosphate dehydrogenase (NAD(P)+): FIU66_11285.
* sn-Glycerol 3-phosphate <=> Glycerone phosphate. sn-Glycerol 3-phosphate + NADP+ <=> Glycerone phosphate + NADPH + H+ (R00844, EC 1.1.1.94). Catalysed by glycerol-3-phosphate dehydrogenase (NAD(P)+): FIU66_11285.
* sn-Glycerol 3-phosphate <=> Glycerol. ATP + Glycerol <=> ADP + sn-Glycerol 3-phosphate (R00847, EC 2.7.1.30). Catalysed by glycerol kinase: glpK (FIU66_00785).
* sn-Glycerol 3-phosphate <=> Glycerone phosphate. sn-Glycerol 3-phosphate + FAD <=> Glycerone phosphate + FADH2 (R00848, EC 1.1.5.3). Catalysed by glycerol-3-phosphate dehydrogenase: FIU66_07985, FIU66_17765.
* sn-Glycerol 3-phosphate <=> 1-Acyl-sn-glycerol 3-phosphate. Acyl phosphate + sn-Glycerol 3-phosphate <=> 1-Acyl-sn-glycerol 3-phosphate + Orthophosphate (R12241, EC 2.3.1.275). Catalysed by acyl phosphate:glycerol-3-phosphate acyltransferase: plsY (FIU66_11490).
* N-Acetyl-D-glucosamine 6-phosphate <=> D-Glucosamine 6-phosphate. N-Acetyl-D-glucosamine 6-phosphate + H2O <=> D-Glucosamine 6-phosphate + Acetate (R02059, EC 3.5.1.25). Catalysed by N-acetylglucosamine-6-phosphate deacetylase: nagA (FIU66_14235).
* N-Acetyl-D-glucosamine 6-phosphate <=> N-Acetylmuramic acid 6-phosphate. (R)-Lactate + N-Acetyl-D-glucosamine 6-phosphate <=> N-Acetylmuramic acid 6-phosphate + H2O (R08555, EC 4.2.1.126). Catalysed by N-acetylmuramic acid 6-phosphate etherase: FIU66_14220.
* 5-Dehydro-4-deoxy-D-glucuronate <=> (4S)-4,6-Dihydroxy-2,5-dioxohexanoate (R04383, EC 5.3.1.17). Catalysed by 4-deoxy-L-threo-5-hexosulose-uronate ketol-isomerase: kduI (FIU66_01130).
* 4-Deoxy-L-threo-hex-4-enopyranuronate <=> 5-Dehydro-4-deoxy-D-glucuronate (R13196, EC 4.2.99.25). Catalysed by unsaturated pyranuronate lyase: FIU66_01135.
* CDP-diacylglycerol <=> Phosphatidylglycerophosphate. CDP-diacylglycerol + sn-Glycerol 3-phosphate <=> CMP + Phosphatidylglycerophosphate (R01801, EC 2.7.8.5). Catalysed by CDP-diacylglycerol---glycerol-3-phosphate 3-phosphatidyltransferase: pgsA (FIU66_11535).
* Phosphatidylglycerophosphate <=> Phosphatidylglycerol. Phosphatidylglycerophosphate + H2O <=> Phosphatidylglycerol + Orthophosphate (R02029, EC 3.1.3.27). Catalysed by phosphatidylglycerophosphatase A: FIU66_09920.
* Cardiolipin <=> Phosphatidylglycerol. 2 Phosphatidylglycerol <=> Cardiolipin + Glycerol (R07390, EC 2.7.8.-). Catalysed by cardiolipin synthase A/B: cls (FIU66_01950).
* D-Glucose 6-phosphate <=> D-Glucose. ATP + D-Glucose <=> ADP + D-Glucose 6-phosphate (R00299, EC 2.7.1.2). Catalysed by glucokinase: FIU66_00125.
* D-Glucose 6-phosphate <=> D-Fructose 6-phosphate (R00771, EC 5.3.1.9). Catalysed by glucose-6-phosphate isomerase: FIU66_07945.
* D-Ornithine <=> 5-Amino-2-oxopentanoic acid. D-Ornithine + 2-Oxo acid <=> 5-Amino-2-oxopentanoic acid + D-Amino acid (R02459, EC 2.6.1.21). Catalysed by D-alanine transaminase: FIU66_06860.
* Glutathione <=> Cys-Gly. Glutathione + H2O <=> Cys-Gly + L-Glutamate (R00494, EC 3.4.19.13). Catalysed by gamma-glutamyltranspeptidase / glutathione hydrolase: ggt (FIU66_00955).
* Cys-Gly <=> Glycine + L-Cysteine. Cys-Gly + H2O <=> L-Cysteine + Glycine (R00899, EC 3.4.11.1, 3.4.11.2). Catalysed by leucyl aminopeptidase: FIU66_12880, FIU66_13270; aminopeptidase N: pepN (FIU66_06870).
* Glutathione <=> (5-L-Glutamyl)-L-amino acid. Glutathione + L-Amino acid <=> Cys-Gly + (5-L-Glutamyl)-L-amino acid (R01262, EC 2.3.2.2). Catalysed by gamma-glutamyltranspeptidase / glutathione hydrolase: ggt.
* Glutathione <=> R-S-Glutathione. RX + Glutathione <=> Halide + R-S-Glutathione (R03522, EC 2.5.1.18). Catalysed by glutathione S-transferase: FIU66_01220, FIU66_02140, FIU66_06120, FIU66_06495, FIU66_08175, FIU66_11835.
* R-S-Glutathione <=> R-S-Cysteinylglycine. R-S-Glutathione + H2O <=> R-S-Cysteinylglycine + L-Glutamate (R03916, EC 2.3.2.2). Catalysed by gamma-glutamyltranspeptidase / glutathione hydrolase: ggt.
* R-S-Cysteinylglycine <=> S-Substituted L-cysteine. R-S-Cysteinylglycine + H2O <=> S-Substituted L-cysteine + Glycine (R04951, EC 3.4.11.1, 3.4.11.2). Catalysed by leucyl aminopeptidase: FIU66_12880, FIU66_13270; aminopeptidase N: pepN.
